One subsystem of Eubacterium saphenum ATCC 49989 (cgj-tang/MAMBO_MCMC_run), a genome-scale metabolic model of Eubacterium saphenum ATCC 49989: 13 reactions and 9 genes.
The model file names no subsystems; reactions are grouped by the subsystem or pathway that their identifiers have in BiGG, VMH, KEGG or MetaCyc, so a group may be only a fragment of its pathway.

1. dihydrofolate reductase, EC 1.5.1.3
   7,8-Dihydrofolate + Nicotinamide adenine dinucleotide phosphate <-> Folate + Nicotinamide adenine dinucleotide phosphate - reduced  (cytosol)
   Genes: g.2572.peg.414 [g94]

2. aminomethyltransferase
   5-formyltetrahydrofolate(2-) + proton <-> Water + 5,10-Methenyltetrahydrofolate  (cytosol)
   Genes: g.2572.peg.289 [g122]

3. Formiminotetrahydrofolate cyclodeaminase (EC 4.3.1.4), EC 3.2.1.18
   5-Formiminotetrahydrofolate + 2 proton <-> 5,10-Methenyltetrahydrofolate + Ammonium  (cytosol)
   Genes: g.2572.peg.936 [g123]

4. methenyltetrahydrofolate cyclohydrolase, EC 3.5.4.9
   Water + 5,10-Methenyltetrahydrofolate <-> 10-Formyltetrahydrofolate + proton  (cytosol)
   Genes: g.2572.peg.93 [g127] or (g.2572.peg.395 [g85] and g.2572.peg.395 [g85])

5. folylpolyglutamate synthetase (10fthf), EC 6.3.2.17
   10-Formyltetrahydrofolate + ATP + 4 L-glutamate(1-) -> 10-formyltetrahydrofolate-[Glu](5) + ADP + 3 Water + proton + hydrogenphosphate  (cytosol)
   Genes: g.2572.peg.519 [g124] and g.2572.peg.519 [g124]

6. methylenetetrahydrofolate dehydrogenase (NADP), EC 1.5.1.5
   5,10-Methylenetetrahydrofolate + Nicotinamide adenine dinucleotide phosphate <-> 5,10-Methenyltetrahydrofolate + Nicotinamide adenine dinucleotide phosphate - reduced  (cytosol)
   Genes: g.2572.peg.395 [g85] and g.2572.peg.395 [g85]

7. methylenetetrahydrofolate dehydrogenase (NAD), EC 1.5.1.5
   5,10-Methylenetetrahydrofolate + Nicotinamide adenine dinucleotide <-> 5,10-Methenyltetrahydrofolate + Nicotinamide adenine dinucleotide - reduced  (cytosol)

8. 5-formethyltetrahydrofolate cyclo-ligase, EC 6.3.3.2
   5-formyltetrahydrofolate(2-) + ATP -> ADP + 5,10-Methenyltetrahydrofolate + hydrogenphosphate  (cytosol)
   Genes: g.2572.peg.932 [g126]

9. Glutamate formiminotransferase (EC 2.1.2.5) @ Glutamate formyltransferase
   5-Formiminotetrahydrofolate + L-glutamate(1-) <-> N-Formimidoyl-L-glutamate + proton + 5,6,7,8-Tetrahydrofolate  (cytosol)
   Genes: g.2572.peg.221 [g142]

10. folylpolyglutamate synthetase, EC 6.3.2.17
   ATP + 4 L-glutamate(1-) + 5,6,7,8-Tetrahydrofolate -> pentaglutamyl folate (THF) + ADP + 3 Water + proton + hydrogenphosphate  (cytosol)
   Genes: 592031.3.peg.108 [g96]

11. TetrahydrofolateL-glutamate gamma-ligase (ADP-forming), EC 6.3.2.17
   ATP + L-glutamate(1-) + 5,6,7,8-Tetrahydrofolate -> ADP + proton + hydrogenphosphate + Tetrahydrofolyl-[Glu](2)  (cytosol)
   Genes: g.2572.peg.519 [g124] and g.2572.peg.519 [g124]

12. Formate-tetrahydrofolate ligase, EC 6.3.2.17
   ATP + Formate + 5,6,7,8-Tetrahydrofolate -> 10-Formyltetrahydrofolate + ADP + hydrogenphosphate  (cytosol)
   Genes: g.2572.peg.93 [g127]

13. Glycine Cleavage System, EC 2.1.2.10
   Glycine + Nicotinamide adenine dinucleotide + 5,6,7,8-Tetrahydrofolate -> carbon dioxide + 5,10-Methylenetetrahydrofolate + Nicotinamide adenine dinucleotide - reduced + Ammonium  (cytosol)
   Genes: g.2572.peg.289 [g122]

Genes: g.2572.peg.414, g.2572.peg.289, g.2572.peg.936, 592031.3.peg.108, g.2572.peg.519, g.2572.peg.932, g.2572.peg.93, g.2572.peg.221, g.2572.peg.395

Subsystem: Folate Metabolism